Pentose phosphate pathway in an organism or community that the file does not name
Subsystem of Carnobacterium_0 (cgj-tang/MAMBO_MCMC_run), a genome-scale metabolic model of an organism or community that the file does not name. It holds 16 reactions and 19 genes.
The model file names no subsystems; reactions are grouped by the subsystem or pathway that their identifiers have in BiGG, VMH, KEGG or MetaCyc, so a group may be only a fragment of its pathway.

1. 2-Deoxy-D-ribose 1-phosphate 1,5-phosphomutase, EC 5.4.2.7
   deoxyribose-1-phosphate ⇌ deoxyribose-5-phosphate  (cytosol_0)
   Genes: kb|g.924.peg.1876

2. Deoxyribokinase, EC 2.7.1.15
   ADP + deoxyribose-5-phosphate ⇌ ATP + Thyminose  (cytosol_0)
   Genes: kb|g.924.peg.1900

3. 2-Deoxy-D-ribose-5-phosphate acetaldehyde-lyase, EC 4.1.2.4
   deoxyribose-5-phosphate ⇌ Acetaldehyde + Glyceraldehyde3-phosphate  (cytosol_0)
   Genes: (kb|g.924.peg.2183) or (kb|g.924.peg.876)

4. Sedoheptulose-7-phosphate:D-glyceraldehyde-3-phosphate, EC 2.2.1.1
   Glyceraldehyde3-phosphate + Sedoheptulose7-phosphate ⇌ ribose-5-phosphate + D-Xylulose5-phosphate  (cytosol_0)
   Genes: (kb|g.924.peg.418) or (kb|g.924.peg.1382)

5. ATP:D-ribose 5-phosphotransferase, EC 2.7.1.15
   ATP + D-Ribose ⇌ ADP + ribose-5-phosphate  (cytosol_0)
   Genes: kb|g.924.peg.1900

6. ATP:D-ribose-5-phosphate pyrophosphotransferase, EC 2.7.6.1
   ATP + ribose-5-phosphate ⇌ AMP + PRPP  (cytosol_0)
   Genes: kb|g.924.peg.177

7. D-Ribose-5-phosphate ketol-isomerase, EC 5.3.1.6
   ribose-5-phosphate ⇌ D-Ribulose5-phosphate  (cytosol_0)
   Genes: kb|g.924.peg.3

8. D-Ribulose-5-phosphate 3-epimerase, EC 5.1.3.1
   D-Ribulose5-phosphate ⇌ D-Xylulose5-phosphate  (cytosol_0)
   Genes: (kb|g.924.peg.2117) or (kb|g.924.peg.256)

9. D-Ribose 1,5-phosphomutase, EC 5.4.2.2, 5.4.2.7
   Ribose 1-phosphate ⇌ ribose-5-phosphate  (cytosol_0)
   Genes: kb|g.924.peg.1876

10. 2-dehydro-3-deoxy-D-gluconate-6-phosphate, EC 4.1.2.-, 4.1.2.14
   2-Keto-3-deoxy-6-phosphogluconate ⇌ Pyruvate + Glyceraldehyde3-phosphate  (cytosol_0)
   Genes: (kb|g.924.peg.773) and (kb|g.924.peg.773)

11. beta-D-Glucose-6-phosphate:NADP+ 1-oxoreductase, EC 1.1.1.49
   NADP + beta-D-Glucose 6-phosphate ⇌ NADPH + H+ + 6-phospho-D-glucono-1-5-lactone  (cytosol_0)
   Genes: kb|g.924.peg.661

12. ATP:2-dehydro-3-deoxy-D-gluconate 6-phosphotransferase, EC 2.7.1.178, 2.7.1.45
   ATP + 2-keto-3-deoxygluconate ⇌ ADP + 2-Keto-3-deoxy-6-phosphogluconate  (cytosol_0)
   Genes: kb|g.924.peg.225

13. beta-D-Glucose:NAD+ 1-oxoreductase, EC 1.1.1.118, 1.1.1.47
   NAD + beta-D-Glucose ⇌ NADH + H+ + Gluconolactone  (cytosol_0)
   Genes: kb|g.924.peg.650

14. beta-D-Glucose:NADP+ 1-oxoreductase, EC 1.1.1.119, 1.1.1.47
   NADP + beta-D-Glucose ⇌ NADPH + H+ + Gluconolactone  (cytosol_0)
   Genes: kb|g.924.peg.650

15. ATP:D-Gluconate 6-phosphotransferase, EC 2.7.1.12
   ATP + GLCN ⇌ ADP + 6-Phospho-D-gluconate  (cytosol_0)
   Genes: (kb|g.924.peg.1984) or (kb|g.924.peg.1630)

16. 6-Phospho-D-gluconate:NADP+ 2-oxidoreductase (decarboxylating), EC 1.1.1.351, 1.1.1.44
   NADP + 6-Phospho-D-gluconate → NADPH + CO2 + D-Ribulose5-phosphate  (cytosol_0)
   Genes: (kb|g.924.peg.2019) or (kb|g.924.peg.1020) or (kb|g.924.peg.259)

Genes: kb|g.924.peg.418, kb|g.924.peg.1382, kb|g.924.peg.2117, kb|g.924.peg.256, kb|g.924.peg.1876, kb|g.924.peg.661, kb|g.924.peg.1900, kb|g.924.peg.773, kb|g.924.peg.225, kb|g.924.peg.177, kb|g.924.peg.650, kb|g.924.peg.3, kb|g.924.peg.2183, kb|g.924.peg.876, kb|g.924.peg.2019, kb|g.924.peg.1020, kb|g.924.peg.259, kb|g.924.peg.1984, kb|g.924.peg.1630